Galactose metabolism in Burkholderia pseudomallei 1026b
Subsystem of Path2Models BMID000000142721, a genome-scale metabolic model of Burkholderia pseudomallei 1026b. It holds 21 reactions and 14 genes.
The model assigns no subsystems; reactions are grouped by the KEGG pathway of their KEGG reaction, so a group may be only a fragment of its pathway. Arrows are two-way because the pipeline did not curate directions.

- alpha-D-glucose 6-phosphate(2-) ⇌ alpha-D-glucose 1-phosphate(2-) in the intracellular. alpha-D-Glucose 1-phosphate 1,6-phosphomutase (EC 5.4.2.10, 5.4.2.2, 5.4.2.5, 5.4.2.6, 5.4.2.8), encoded by BP1026B_I0653.
- H(+) + diphosphate(3-) + UDP-D-glucose(2-) ⇌ H(+) + UTP (3-) + alpha-D-glucose 1-phosphate(2-) in the intracellular. UTP:alpha-D-glucose-1-phosphate uridylyltransferase (EC 2.7.7.9), encoded by BP1026B_I0543 or BP1026B_I1950 or BP1026B_II1799.
- 2 H(+) + D-tagatose 1,6-bisphosphate + UDP ⇌ UTP (3-) + D-tagatofuranose 6-phosphate(2-) in the intracellular. UTP:D-Tagatose 6-phosphate 1-phosphotransferase (EC 2.7.1.11), encoded by BP1026B_II2099.
- H(+) + D-tagatose 1,6-bisphosphate + ADP ⇌ ATP + D-tagatofuranose 6-phosphate(2-) in the intracellular. ATP:D-tagatose-6-phosphate 1-phosphotransferase (EC 2.7.1.11, 2.7.1.144, 2.7.1.145, 2.7.1.56), encoded by BP1026B_II2099.
- 2 H(+) + D-tagatose 1,6-bisphosphate + CDP ⇌ CTP(3-) + D-tagatofuranose 6-phosphate(2-) in the intracellular. CTP:D-Tagatose 6-phosphate 1-phosphotransferase (EC 2.7.1.11), encoded by BP1026B_II2099.
- 2 H(+) + D-tagatose 1,6-bisphosphate + IDP ⇌ ITP(3-) + D-tagatofuranose 6-phosphate(2-) in the intracellular. ITP:D-Tagatose 6-phosphate 1-phosphotransferase (EC 2.7.1.11), encoded by BP1026B_II2099.
- H(+) + alpha-D-glucose 6-phosphate(2-) + ADP ⇌ ATP + alpha-D-glucose in the intracellular. ATP:alpha-D-glucose 6-phosphotransferase (EC 2.7.1.1, 2.7.1.2), encoded by BP1026B_I0707.
- H2O + alpha-D-glucose 6-phosphate(2-) ⇌ phosphate + alpha-D-glucose in the intracellular. alpha-D-Glucose 6-phosphate phosphohydrolase (EC 3.1.3.9), encoded by BP1026B_I0707.
- D-tagatose 1,6-bisphosphate ⇌ D-glyceraldehyde 3-phosphate + glycerone phosphate in the intracellular. D-tagatose 1,6-bisphosphate D-glyceraldehyde-3-phosphate-lyase (glycerone-phosphate-forming) (EC 4.1.2.40), encoded by BP1026B_I2723.
- pyruvate + D-glyceraldehyde 3-phosphate ⇌ 6-phosphonato-2-dehydro-3-deoxy-D-galactate(3-) in the intracellular. 2-dehydro-3-deoxy-D-galactonate-6-phosphate D-glyceraldehyde-3-phosphate-lyase (pyruvate-forming) (EC 4.1.2.21), encoded by BP1026B_I0339.
- H(+) + ADP + 6-phosphonato-2-dehydro-3-deoxy-D-galactate(3-) ⇌ 2-dehydro-3-deoxy-D-galactonate + ATP in the intracellular. ATP:2-dehydro-3-deoxy-galactonokinase (EC 2.7.1.58), encoded by BP1026B_I0338.
- D-galactonate ⇌ 2-dehydro-3-deoxy-D-galactonate + H2O in the intracellular. D-Galactonate hydro-lyase (EC 4.2.1.6), encoded by BP1026B_I2823.
- H2O + raffinose ⇌ sucrose + D-galactopyranose in the intracellular. Raffinose galactohydrolase (EC 3.2.1.22), encoded by BP1026B_II2226.
- raffinose + D-galactopyranose ⇌ stachyose + H2O in the intracellular. R03634 (EC 3.2.1.22), encoded by BP1026B_II2226.
- melibiose + D-galactopyranose ⇌ manninotriose + H2O in the intracellular. R05549 (EC 3.2.1.22), encoded by BP1026B_II2226.
- H2O + 3-beta-D-galactosyl-sn-glycerol ⇌ alditol + D-galactopyranose in the intracellular. Galactosylglycerol galactohydrolase (EC 3.2.1.22), encoded by BP1026B_II2226.
- H2O + Epimelibiose ⇌ D-mannopyranose + D-galactopyranose in the intracellular. Epimelibiose galactohydrolase (EC 3.2.1.22), encoded by BP1026B_II2226.
- H2O + 1-O-β-D-glucopyranosyl-D-mannitol ⇌ D-glucitol + D-galactopyranose in the intracellular. Melibiitol galactohydrolase (EC 3.2.1.22), encoded by BP1026B_II2226.
- H2O + alpha-D-galactosyl-(1->3)-1D-myo-inositol ⇌ myo-inositol + D-galactopyranose in the intracellular. 3-O-alpha-D-Galactosyl-1D-myo-inositol galactohydrolase (EC 3.2.1.22), encoded by BP1026B_II2226.
- melibiose + H2O ⇌ D-glucopyranose + D-galactopyranose in the intracellular. melibiose galactohydrolase (EC 3.2.1.20, 3.2.1.22), encoded by BP1026B_II2226.
- UDP-D-glucose(2-) ⇌ UDP-alpha-D-galactose in the intracellular. UDP-glucose 4-epimerase (EC 5.1.3.2), encoded by BP1026B_I0640 or BP1026B_I0645 or BP1026B_I0649.